Cofactor and Prosthetic Group Biosynthesis in an organism or community that the file does not name
Subsystem of NT5049 (franciscozorrilla/melanie_screen_GEMs), a genome-scale metabolic model of an organism or community that the file does not name. It holds 136 reactions and 104 genes.
The model file names no subsystems; reactions are grouped by the subsystem or pathway that their identifiers have in BiGG, VMH, KEGG or MetaCyc, so a group may be only a fragment of its pathway.

1. 4-amino-4-deoxychorismate synthase (ADCS), EC 2.6.1.85
   Chorismate + L-Glutamine → 4-amino-4-deoxychorismate + L-Glutamate  (cytosol)
   Genes: NZ_LR699004_1_2319 or NZ_LR699004_1_2320 or NZ_LR699004_1_4441 or (NZ_LR699004_1_2319 and NZ_LR699004_1_4441)

2. 4-aminobenzoate synthase (ADCL), EC 4.1.3.38
   4-amino-4-deoxychorismate → 4-Aminobenzoate + H+ + Pyruvate  (cytosol)
   Genes: NZ_LR699004_1_2320 or NZ_LR699004_1_4409

3. Dihydropteroate synthase (DHPS2), EC 2.5.1.15
   4-Aminobenzoate + 6-hydroxymethyl-dihydropterin pyrophosphate → Dihydropteroate + Diphosphate  (cytosol)
   Genes: NZ_LR699004_1_525

4. Dihydrofolate synthase (DHFS), EC 6.3.2.17
   ATP + Dihydropteroate + L-Glutamate → ADP + 7,8-Dihydrofolate + H+ + Phosphate  (cytosol)
   Genes: NZ_LR699004_1_2409

5. Dihydrofolate reductase (DHFR), EC 1.5.1.3
   7,8-Dihydrofolate + H+ + Nicotinamide adenine dinucleotide phosphate - reduced ⇌ Nicotinamide adenine dinucleotide phosphate + 5,6,7,8-Tetrahydrofolate  (cytosol)
   Genes: NZ_LR699004_1_2003

6. 1-deoxy-D-xylulose 5-phosphate synthase (DXPS), EC 2.2.1.7
   Glyceraldehyde 3-phosphate + H+ + Pyruvate → CO2 + 1-deoxy-D-xylulose 5-phosphate  (cytosol)
   Genes: NZ_LR699004_1_1793

7. 1-deoxy-D-xylulose reductoisomerase (DXPRIi), EC 1.1.1.267
   1-deoxy-D-xylulose 5-phosphate + H+ + Nicotinamide adenine dinucleotide phosphate - reduced → 2-C-methyl-D-erythritol 4-phosphate + Nicotinamide adenine dinucleotide phosphate  (cytosol)
   Genes: NZ_LR699004_1_1721

8. 2-C-methyl-D-erythritol 4-phosphate cytidylyltransferase (MEPCT), EC 2.7.7.60
   2-C-methyl-D-erythritol 4-phosphate + CTP + H+ → 4-(cytidine 5'-diphospho)-2-C-methyl-D-erythritol + Diphosphate  (cytosol)
   Genes: NZ_LR699004_1_1472 or NZ_LR699004_1_482

9. 4-(cytidine 5'-diphospho)-2-C-methyl-D-erythritol kinase (CDPMEK), EC 2.7.1.148
   4-(cytidine 5'-diphospho)-2-C-methyl-D-erythritol + ATP → 2-phospho-4-(cytidine 5'-diphospho)-2-C-methyl-D-erythritol + ADP + H+  (cytosol)
   Genes: NZ_LR699004_1_3807

10. 2-C-methyl-D-erythritol 2,4-cyclodiphosphate synthase (MECDPS), EC 4.6.1.12
   2-phospho-4-(cytidine 5'-diphospho)-2-C-methyl-D-erythritol → 2-C-methyl-D-erythritol 2,4-cyclodiphosphate + CMP  (cytosol)
   Genes: NZ_LR699004_1_1708

11. 2C-methyl-D-erythritol 2,4 cyclodiphosphate dehydratase (MECDPDH5)
   2-C-methyl-D-erythritol 2,4-cyclodiphosphate + 2 Flavodoxin reduced + H+ → 2 Flavodoxin semi oxidized + 1-hydroxy-2-methyl-2-(E)-butenyl 4-diphosphate + H2O  (cytosol)
   Genes: NZ_LR699004_1_3619

12. 1-hydroxy-2-methyl-2-(E)-butenyl 4-diphosphate reductase (dmpp) (DMPPS), EC 1.17.1.2
   H+ + 1-hydroxy-2-methyl-2-(E)-butenyl 4-diphosphate + Nicotinamide adenine dinucleotide - reduced → Dimethylallyl diphosphate + H2O + Nicotinamide adenine dinucleotide  (cytosol)
   Genes: NZ_LR699004_1_1991 or NZ_LR699004_1_2906

13. Dimethylallyltranstransferase (DMATT), EC 2.5.1.1
   Dimethylallyl diphosphate + Isopentenyl diphosphate → Geranyl diphosphate + Diphosphate  (cytosol)
   Genes: NZ_LR699004_1_1132 or NZ_LR699004_1_1994

14. Geranyltranstransferase (GRTT), EC 2.5.1.10
   Geranyl diphosphate + Isopentenyl diphosphate → Farnesyl diphosphate + Diphosphate  (cytosol)
   Genes: NZ_LR699004_1_1132 or NZ_LR699004_1_1994

15. Octaprenyl pyrophosphate synthase (OCTDPS), EC 2.5.1.90
   Farnesyl diphosphate + 5 Isopentenyl diphosphate → All-trans-Octaprenyl diphosphate + 5 Diphosphate  (cytosol)
   Genes: NZ_LR699004_1_1132

16. 1,4-dihydroxy-2-naphthoate octaprenyltransferase (DHNAOT)
   1,4-Dihydroxy-2-naphthoate + All-trans-Octaprenyl diphosphate → 2-Demethylmenaquinone 8 + CO2 + H+ + Diphosphate  (cytosol)
   Genes: NZ_LR699004_1_1709

17. 1,4-dihydroxy-2-naphthoate octaprenyltransferase (DHNAOT4), EC 2.5.1.74
   1,4-Dihydroxy-2-naphthoate + H+ + All-trans-Octaprenyl diphosphate → 2-Demethylmenaquinol 8 + CO2 + Diphosphate  (cytosol)
   Genes: NZ_LR699004_1_1709

18. S-adenosylmethione:2-demthylmenaquinole methyltransferase (menaquinone 8) (AMMQLT8), EC 2.1.1.163
   2-Demethylmenaquinol 8 + S-Adenosyl-L-methionine → S-Adenosyl-L-homocysteine + H+ + Menaquinol 8  (cytosol)
   Genes: NZ_LR699004_1_2865

19. Undecaprenyl diphosphate synthase (UDCPDPS), EC 2.5.1, 2.5.1.31, 2.5.1.
   Farnesyl diphosphate + 8 Isopentenyl diphosphate → 8 Diphosphate + Undecaprenyl diphosphate  (cytosol)
   Genes: NZ_LR699004_1_1502

20. Isopentenyl-diphosphate D-isomerase (IPDDI), EC 5.3.3.2
   Isopentenyl diphosphate ⇌ Dimethylallyl diphosphate  (cytosol)
   Genes: NZ_LR699004_1_363

21. 1-hydroxy-2-methyl-2-(E)-butenyl 4-diphosphate reductase (ipdp) (IPDPS), EC 1.17.1.2
   H+ + 1-hydroxy-2-methyl-2-(E)-butenyl 4-diphosphate + Nicotinamide adenine dinucleotide - reduced → H2O + Isopentenyl diphosphate + Nicotinamide adenine dinucleotide  (cytosol)
   Genes: NZ_LR699004_1_1991 or NZ_LR699004_1_2906

22. Pyridoxine 5'-phosphate synthase (PDX5PS)
   1-deoxy-D-xylulose 5-phosphate + Nicotinamide adenine dinucleotide + O-Phospho-4-hydroxy-L-threonine → CO2 + H+ + 2 H2O + Nicotinamide adenine dinucleotide - reduced + Pyridoxine 5'-phosphate + Phosphate  (cytosol)
   Genes: NZ_LR699004_1_2923 or NZ_LR699004_1_487 or (NZ_LR699004_1_2923 and NZ_LR699004_1_487)

23. Pyridoxine 5'-phosphate oxidase (PDX5POi), EC 1.4.3.5
   O2 + Pyridoxine 5'-phosphate → Hydrogen peroxide + Pyridoxal 5'-phosphate  (cytosol)
   Genes: NZ_LR699004_1_1750 or NZ_LR699004_1_3173

24. D-alanine transaminase (ALATA_D2)
   D-Alanine + Pyridoxal 5'-phosphate → Pyridoxamine 5'-phosphate + Pyruvate  (cytosol)
   Genes: NZ_LR699004_1_3765

25. Hypothetical enyme (HYPOE), EC 3.1.3.74
   H2O + Pyridoxamine 5'-phosphate → Phosphate + Pyridoxamine  (cytosol)

26. Pyridoxamine kinase (PYDAMK), EC 2.7.1.35
   ATP + Pyridoxamine → ADP + H+ + Pyridoxamine 5'-phosphate  (cytosol)
   Genes: NZ_LR699004_1_1497

27. Pyridoxamine 5'-phosphate oxidase (PYAM5PO), EC 1.4.3.5
   H2O + O2 + Pyridoxamine 5'-phosphate → Hydrogen peroxide + Ammonium + Pyridoxal 5'-phosphate  (cytosol)
   Genes: NZ_LR699004_1_1750 or NZ_LR699004_1_3173

28. Alanine transaminase (ALATA_L2)
   L-Alanine + Pyridoxal 5'-phosphate → Pyridoxamine 5'-phosphate + Pyruvate  (cytosol)
   Genes: NZ_LR699004_1_3765

29. Pyridoxal 5-phosphate phosphatase (PYDXPP), EC 3.1.3.74
   H2O + Pyridoxal 5'-phosphate → Phosphate + Pyridoxal  (cytosol)
   Genes: NZ_LR699004_1_3667 or NZ_LR699004_1_563

30. Pyridoxal kinase (PYDXK), EC 2.7.1.35
   ATP + Pyridoxal → ADP + H+ + Pyridoxal 5'-phosphate  (cytosol)
   Genes: NZ_LR699004_1_1497

31. Pyridoxine 5-phosphate phosphatase (PDXPP), EC 3.1.3.74
   H2O + Pyridoxine 5'-phosphate → Phosphate + Pyridoxine  (cytosol)
   Genes: NZ_LR699004_1_563

32. Pyridoxine kinase (PYDXNK), EC 2.7.1.35
   ATP + Pyridoxine → ADP + H+ + Pyridoxine 5'-phosphate  (cytosol)
   Genes: NZ_LR699004_1_1497

33. Thiazole phosphate synthesis (THZPSN)
   ATP + L-Cysteine + 1-deoxy-D-xylulose 5-phosphate + L-Tyrosine → 4-Methyl-5-(2-phosphoethyl)-thiazole + L-Alanine + AMP + CO2 + H+ + H2O + Diphosphate + 4-Hydroxy-benzyl alcohol  (cytosol)
   Genes: NZ_LR699004_1_230 or NZ_LR699004_1_376 or (NZ_LR699004_1_3878 and NZ_LR699004_1_3882) or (NZ_LR699004_1_3876 and NZ_LR699004_1_3878 and NZ_LR699004_1_3882) or (NZ_LR699004_1_3878 and NZ_LR699004_1_3882 and NZ_LR699004_1_483)

34. Thiamine-phosphate diphosphorylase (TMPPP), EC 2.5.1.3
   2-Methyl-4-amino-5-hydroxymethylpyrimidine diphosphate + 4-Methyl-5-(2-phosphoethyl)-thiazole + H+ → Diphosphate + Thiamin monophosphate  (cytosol)
   Genes: NZ_LR699004_1_3877 or NZ_LR699004_1_3887 or NZ_LR699004_1_4338

35. Thiamine-phosphate kinase (TMPK), EC 2.7.4.16
   ATP + Thiamin monophosphate → ADP + Thiamine diphosphate  (cytosol)
   Genes: NZ_LR699004_1_1674

36. 2-oxoglutarate decarboxylase (OXGDC2), EC 4.1.1.71
   2-Oxoglutarate + H+ + Thiamine diphosphate → CO2 + Succinate semialdehyde-thiamin diphosphate anion  (cytosol)
   Genes: NZ_LR699004_1_2514

37. 2-succinyl-6-hydroxy-2,4-cyclohexadiene 1-carboxylate synthase (SHCHCS2)
   Isochorismate + Succinate semialdehyde-thiamin diphosphate anion → 2-Succinyl-6-hydroxy-2,4-cyclohexadiene-1-carboxylate + Pyruvate + Thiamine diphosphate  (cytosol)
   Genes: NZ_LR699004_1_2514

38. O-succinylbenzoate-CoA synthase (SUCBZS), EC 4.2.1.113
   2-Succinyl-6-hydroxy-2,4-cyclohexadiene-1-carboxylate → H2O + O-Succinylbenzoate  (cytosol)
   Genes: NZ_LR699004_1_2511

39. O-succinylbenzoate-CoA ligase (SUCBZL), EC 6.2.1.26
   ATP + Coenzyme A + O-Succinylbenzoate → AMP + Diphosphate + O-Succinylbenzoyl-CoA  (cytosol)
   Genes: NZ_LR699004_1_2510

40. Naphthoate synthase (NPHS), EC 4.1.3.36
   O-Succinylbenzoyl-CoA → Coenzyme A + 1,4-Dihydroxy-2-naphthoate  (cytosol)
   Genes: NZ_LR699004_1_2513

41. Acidphosphatase (THMDP), EC 3.1.3.2
   2 H2O + Thiamine diphosphate → H+ + 2 Phosphate + Thiamin  (cytosol)

42. Thiazole phosphate synthesis (THZPSN3)
   ATP + Dehydroglycine + 1-deoxy-D-xylulose 5-phosphate + H+ + IscS with bound sulfur + Nicotinamide adenine dinucleotide phosphate - reduced → 4-Methyl-5-(2-phosphoethyl)-thiazole + AMP + CO2 + 2 H2O + IscS sulfur acceptor protein + Nicotinamide adenine dinucleotide phosphate + Diphosphate  (cytosol)
   Genes: NZ_LR699004_1_3882 or NZ_LR699004_1_3883 or (NZ_LR699004_1_3876 and NZ_LR699004_1_3882)

43. ISC Cysteine desulfuration (ICYSDS)
   L-Cysteine + IscS sulfur acceptor protein → L-Alanine + IscS with bound sulfur  (cytosol)

44. Glutamyl-tRNA synthetase (GLUTRS), EC 6.1.1.24
   ATP + L-Glutamate + TRNA (Glu) → AMP + L-Glutamyl-tRNA(Glu) + Diphosphate  (cytosol)
   Genes: NZ_LR699004_1_1597

45. Glutamyl-tRNA reductase (GLUTRR), EC 1.2.1.70
   L-Glutamyl-tRNA(Glu) + H+ + Nicotinamide adenine dinucleotide phosphate - reduced → L-Glutamate 1-semialdehyde + Nicotinamide adenine dinucleotide phosphate + TRNA (Glu)  (cytosol)

46. Glutamate-1-semialdehyde aminotransferase (G1SAT), EC 5.4.3.8
   L-Glutamate 1-semialdehyde ⇌ 5-Amino-4-oxopentanoate  (cytosol)

47. Porphobilinogen synthase (PPBNGS), EC 4.2.1.24
   2 5-Amino-4-oxopentanoate → H+ + 2 H2O + Porphobilinogen  (cytosol)

48. Hydroxymethylbilane synthase (HMBS), EC 4.3.1.8
   H2O + 4 Porphobilinogen → Hydroxymethylbilane + 4 Ammonium  (cytosol)

49. Uroporphyrinogen-III synthase (UPP3S), EC 4.2.1.75
   Hydroxymethylbilane → H2O + Uroporphyrinogen III  (cytosol)
   Genes: NZ_LR699004_1_1887

50. Uroporphyrinogen methyltransferase (UPP3MT), EC 2.1.1.107
   2 S-Adenosyl-L-methionine + Uroporphyrinogen III → 2 S-Adenosyl-L-homocysteine + Dihydrosirohydrochlorin + H+  (cytosol)
   Genes: NZ_LR699004_1_1887

51. Sirohydrochlorin dehydrogenase (NAD) (SHCHD2), EC 1.3.1.76
   Dihydrosirohydrochlorin + Nicotinamide adenine dinucleotide → H+ + Nicotinamide adenine dinucleotide - reduced + Sirohydrochlorin  (cytosol)
   Genes: NZ_LR699004_1_1887

52. Sirohydrochlorin ferrochelatase (SHCHF), EC 4.99.1.4
   Fe2+ + Sirohydrochlorin → 3 H+ + Siroheme  (cytosol)
   Genes: NZ_LR699004_1_1887

53. Uroporphyrinogen decarboxylase (uroporphyrinogen III) (UPPDC1), EC 4.1.1.37
   4 H+ + Uroporphyrinogen III → 4 CO2 + Coproporphyrinogen III  (cytosol)

54. Coproporphyrinogen oxidase (O2 required) (CPPPGO), EC 1.3.3.3
   Coproporphyrinogen III + 2 H+ + O2 → 2 CO2 + 2 H2O + Protoporphyrinogen IX  (cytosol)
   Genes: NZ_LR699004_1_22

55. Protoporphyrinogen oxidase (aerobic) (PPPGO), EC 1.3.3.4
   1.5 O2 + Protoporphyrinogen IX → 3 H2O + Protoporphyrin  (cytosol)
   Genes: NZ_LR699004_1_1505

56. Ferrochelatase (FCLT), EC 4.99.1.1
   Fe2+ + Protoporphyrin → 2 H+ + Protoheme  (cytosol)

57. O-Phospho-4-hydroxy-L-threonine:2-oxoglutarate aminotransferase (OHPBAT), EC 2.6.1.52
   L-Glutamate + 2-Oxo-3-hydroxy-4-phosphobutanoate ⇌ 2-Oxoglutarate + O-Phospho-4-hydroxy-L-threonine  (cytosol)

58. 2-succinyl-5-enolpyruvyl-6-hydroxy-3-cyclohexene-1-carboxylate synthase (SEPHCHCS), EC 2.2.1.9
   2-Oxoglutarate + H+ + Isochorismate → 2-succinyl-5-enolpyruvyl-6-hydroxy-3-cyclohexene-1-carboxylate + CO2  (cytosol)
   Genes: NZ_LR699004_1_2514

59. 2-succinyl-6-hydroxy-2,4-cyclohexadiene 1-carboxylate synthase (SHCHCS3), EC 4.2.99.20
   2-succinyl-5-enolpyruvyl-6-hydroxy-3-cyclohexene-1-carboxylate → 2-Succinyl-6-hydroxy-2,4-cyclohexadiene-1-carboxylate + Pyruvate  (cytosol)

60. 4-Hydroxy-L-threonine synthase (4HTHRS), EC 4.2.3.1
   H2O + O-Phospho-4-hydroxy-L-threonine → 4-Hydroxy-L-threonine + Phosphate  (cytosol)
   Genes: NZ_LR699004_1_2166

61. 4-Hydroxy-L-threonine kinase (4HTHRK), EC 2.7.1
   4-Hydroxy-L-threonine + ATP → ADP + H+ + O-Phospho-4-hydroxy-L-threonine  (cytosol)

62. 4-amino-2-methyl-5-phosphomethylpyrimidine synthetase (AMPMS)
   5-amino-1-(5-phospho-D-ribosyl)imidazole + H2O → 4-Amino-2-methyl-5-phosphomethylpyrimidine + 2 Formate + 4 H+  (cytosol)
   Genes: NZ_LR699004_1_3879

63. Phosphomethylpyrimidine kinase (PMPK), EC 2.7.4.7
   4-Amino-2-methyl-5-phosphomethylpyrimidine + ATP → 2-Methyl-4-amino-5-hydroxymethylpyrimidine diphosphate + ADP  (cytosol)
   Genes: NZ_LR699004_1_4338

64. 2-Methyl-4-amino-5-hydroxymethylpyrimidine diphosphatase (2MAHMP)
   2-Methyl-4-amino-5-hydroxymethylpyrimidine diphosphate + H2O → 4-Amino-2-methyl-5-phosphomethylpyrimidine + H+ + Phosphate  (cytosol)
   Genes: NZ_LR699004_1_563

65. 4-amino-2-methyl-5-phosphomethylpyrimidine synthetase (AMPMS2)
   5-amino-1-(5-phospho-D-ribosyl)imidazole + H2O + Nicotinamide adenine dinucleotide → 4-Amino-2-methyl-5-phosphomethylpyrimidine + 2 Formate + 3 H+ + Nicotinamide adenine dinucleotide - reduced  (cytosol)
   Genes: NZ_LR699004_1_3879

66. Aspartate 1-decarboxylase (ASP1DC), EC 4.1.1.15
   L-Aspartate + H+ → Beta-Alanine + CO2  (cytosol)
   Genes: NZ_LR699004_1_3187

67. Pantothenate synthase (PANTS), EC 6.3.2.1
   Beta-Alanine + ATP + (R)-Pantoate → AMP + H+ + (R)-Pantothenate + Diphosphate  (cytosol)
   Genes: NZ_LR699004_1_3186

68. Pantothenate kinase (PNTK), EC 2.7.1.33
   ATP + (R)-Pantothenate → D-4'-Phosphopantothenate + ADP + H+  (cytosol)
   Genes: NZ_LR699004_1_2442 or NZ_LR699004_1_2888 or NZ_LR699004_1_4090

69. Phosphopantothenate-cysteine ligase (PPNCL2), EC 6.3.2.5
   D-4'-Phosphopantothenate + CTP + L-Cysteine → N-((R)-4-Phosphopantothenoyl)-L-cysteine + CMP + H+ + Diphosphate  (cytosol)
   Genes: NZ_LR699004_1_3180

70. Phosphopantothenoylcysteine decarboxylase (PPCDC), EC 4.1.1.36
   N-((R)-4-Phosphopantothenoyl)-L-cysteine + H+ → CO2 + Pantetheine 4'-phosphate  (cytosol)
   Genes: NZ_LR699004_1_3180

71. Pantetheine-phosphate adenylyltransferase (PTPATi), EC 2.7.7.3
   ATP + H+ + Pantetheine 4'-phosphate → Dephospho-CoA + Diphosphate  (cytosol)
   Genes: NZ_LR699004_1_1104

72. Dephospho-CoA kinase (DPCOAK), EC 2.7.1.24
   ATP + Dephospho-CoA → ADP + Coenzyme A + H+  (cytosol)
   Genes: NZ_LR699004_1_4072

73. L-aspartate oxidase (ASPO3)
   L-Aspartate + Ubiquinone-8 → H+ + Iminoaspartate + Ubiquinol-8  (cytosol)
   Genes: NZ_LR699004_1_1303

74. Quinolinate synthase (QULNS), EC 2.5.1.72
   Dihydroxyacetone phosphate + Iminoaspartate → 2 H2O + Phosphate + Quinolinate  (cytosol)
   Genes: NZ_LR699004_1_1261

75. Nicotinate-nucleotide diphosphorylase (carboxylating) (NNDPR), EC 2.4.2.19
   2 H+ + 5-Phospho-alpha-D-ribose 1-diphosphate + Quinolinate → CO2 + Nicotinate D-ribonucleotide + Diphosphate  (cytosol)
   Genes: NZ_LR699004_1_2459

76. L-aspartate oxidase (ASPO4)
   L-Aspartate + Menaquinone 8 → H+ + Iminoaspartate + Menaquinol 8  (cytosol)
   Genes: NZ_LR699004_1_1303

77. L-aspartate oxidase (ASPO5), EC 1.5.99
   L-Aspartate + Fumarate → H+ + Iminoaspartate + Succinate  (cytosol)
   Genes: NZ_LR699004_1_1303

78. L-aspartate oxidase (ASPO6), EC 1.4.3.16
   L-Aspartate + O2 → H+ + Hydrogen peroxide + Iminoaspartate  (cytosol)
   Genes: NZ_LR699004_1_1303

79. Biotin synthase (BTS3r), EC 2.8.1.6
   Dethiobiotin + 2 Sulfur ⇌ Biotin + Hydrogen sulfide  (cytosol)
   Genes: NZ_LR699004_1_375

80. Biotin synthase (BTS4), EC 2.8.1.6
   S-Adenosyl-L-methionine + Dethiobiotin + Sulfur → Biotin + 5'-Deoxyadenosine + H+ + L-Methionine  (cytosol)
   Genes: NZ_LR699004_1_3128

81. 5'-deoxyadenosine nuclosidase (5DOAN)
   5'-Deoxyadenosine + H2O → 5'-deoxyribose + Adenine  (cytosol)
   Genes: NZ_LR699004_1_1465

82. Chorismate pyruvate lyase (CHRPL), EC 4.1.3.40
   Chorismate → 4-Hydroxybenzoate + Pyruvate  (cytosol)

83. 3,4-Dihydroxy-2-butanone-4-phosphate synthase (DB4PS), EC 4.1.99.12
   D-Ribulose 5-phosphate → 3,4-dihydroxy-2-butanone 4-phosphate + Formate + H+  (cytosol)
   Genes: NZ_LR699004_1_159 or NZ_LR699004_1_394

84. Riboflavin synthase (RBFSa), EC 2.5.1.78
   4-(1-D-Ribitylamino)-5-aminouracil + 3,4-dihydroxy-2-butanone 4-phosphate → 6,7-Dimethyl-8-(1-D-ribityl)lumazine + 2 H2O + Phosphate  (cytosol)
   Genes: NZ_LR699004_1_2942 or (NZ_LR699004_1_2942 and NZ_LR699004_1_3056)

85. Riboflavin synthase (RBFSb), EC 2.5.1.9
   2 6,7-Dimethyl-8-(1-D-ribityl)lumazine → 4-(1-D-Ribitylamino)-5-aminouracil + Riboflavin  (cytosol)
   Genes: NZ_LR699004_1_2942 or (NZ_LR699004_1_2942 and NZ_LR699004_1_3056)

86. Flavin reductase (FLVR), EC 1.5.1.41
   H+ + Nicotinamide adenine dinucleotide phosphate - reduced + Riboflavin → Nicotinamide adenine dinucleotide phosphate + Reduced riboflavin  (cytosol)

87. Riboflavin kinase (RBFK), EC 2.7.1.26
   ATP + Riboflavin → ADP + FMN + H+  (cytosol)
   Genes: NZ_LR699004_1_1012

88. FMN adenylyltransferase (FMNAT), EC 2.7.7.2
   ATP + FMN + H+ → Flavin adenine dinucleotide oxidized + Diphosphate  (cytosol)
   Genes: NZ_LR699004_1_1012

89. FMN reductase (FMNRx), EC 1.5.1.42
   FMN + H+ + Nicotinamide adenine dinucleotide - reduced → Reduced FMN + Nicotinamide adenine dinucleotide  (cytosol)
   Genes: NZ_LR699004_1_2017

90. 2 3 dihydroxybenzoylserine hydrolase (DHBSH_1)
   2,3-dihydroxybenzoylserine + H2O → 2,3-Dihydroxybenzoate + H+ + L-Serine  (cytosol)

91. 2,3-dihydroxybenzoate adenylate synthase (DHBS), EC 2.7.7.58
   2,3-Dihydroxybenzoate + ATP + H+ → (2,3-Dihydroxybenzoyl)adenylate + Diphosphate  (cytosol)
   Genes: NZ_LR699004_1_4396

92. Enterochelin synthase (ENTCS_1)
   3 (2,3-Dihydroxybenzoyl)adenylate + 3 L-seryl-AMP → 6 AMP + Enterochelin + 6 H+  (cytosol)

93. (L-seryl)adenylate synthase (SERASr)
   ATP + H+ + L-Serine ⇌ Diphosphate + L-seryl-AMP  (cytosol)

94. Erythrose 4-phosphate dehydrogenase (E4PD), EC 1.2.1.72
   D-Erythrose 4-phosphate + H2O + Nicotinamide adenine dinucleotide ⇌ 4-Phospho-D-erythronate + 2 H+ + Nicotinamide adenine dinucleotide - reduced  (cytosol)
   Genes: NZ_LR699004_1_3920

95. Erythronate 4-phosphate (4per) dehydrogenase (PERD), EC 1.1.1.290
   4-Phospho-D-erythronate + Nicotinamide adenine dinucleotide ⇌ H+ + Nicotinamide adenine dinucleotide - reduced + 2-Oxo-3-hydroxy-4-phosphobutanoate  (cytosol)
   Genes: NZ_LR699004_1_1365 or NZ_LR699004_1_3660

96. GDP diphosphokinase (GDPDPK), EC 2.7.6.5
   ATP + GDP → AMP + H+ + Guanosine 3',5'-bis(diphosphate)  (cytosol)
   Genes: NZ_LR699004_1_1966

97. Guanosine-3',5'-bis(diphosphate) 3'-diphosphatase (PPGPPDP), EC 3.1.7.2
   H2O + Guanosine 3',5'-bis(diphosphate) → GDP + Diphosphate  (cytosol)
   Genes: NZ_LR699004_1_1966 or NZ_LR699004_1_2898

98. Glutathione oxidoreductase (GTHOr), EC 1.8.1.7
   Oxidized glutathione + H+ + Nicotinamide adenine dinucleotide phosphate - reduced ⇌ 2 Reduced glutathione + Nicotinamide adenine dinucleotide phosphate  (cytosol)

99. Glutathione hydralase (periplasmic) (GTHRDHpp), EC 3.4.19, 3.4.19.13
   Reduced glutathione + H2O → Cys-Gly + L-Glutamate  (periplasm)

100. GTP cyclohydrolase I (GTPCI), EC 3.5.4.16
   GTP + H2O → 2-Amino-4-hydroxy-6-(erythro-1,2,3-trihydroxypropyl)dihydropteridine triphosphate + Formate + H+  (cytosol)
   Genes: NZ_LR699004_1_2333 or NZ_LR699004_1_474

101. Dihydroneopterin triphosphate pyrophosphatase (DNTPPA), EC 3.6.1.67
   2-Amino-4-hydroxy-6-(erythro-1,2,3-trihydroxypropyl)dihydropteridine triphosphate + H2O → Dihydroneopterin monophosphate + H+ + Diphosphate  (cytosol)
   Genes: NZ_LR699004_1_2127

102. Dihydroneopterin monophosphate dephosphorylase (DNMPPA), EC 3.6.1.-
   Dihydroneopterin monophosphate + H2O → Dihydroneopterin + Phosphate  (cytosol)
   Genes: NZ_LR699004_1_2127

103. Dihydroneopterin aldolase reversible (DHNPA2r), EC 4.1.2.25
   Dihydroneopterin ⇌ 6-hydroxymethyl dihydropterin + Glycolaldehyde  (cytosol)
   Genes: NZ_LR699004_1_3757 or NZ_LR699004_1_5

104. 6-hydroxymethyl-dihydropterin pyrophosphokinase (HPPK2), EC 2.7.6.3
   6-hydroxymethyl dihydropterin + ATP → 6-hydroxymethyl-dihydropterin pyrophosphate + AMP + H+  (cytosol)
   Genes: NZ_LR699004_1_1182

105. GTP cyclohydrolase II (25drapp) (GTPCII2), EC 3.5.4.25
   GTP + 3 H2O → 2,5-Diamino-6-(ribosylamino)-4-(3H)-pyrimidinone 5'-phosphate + Formate + 2 H+ + Diphosphate  (cytosol)
   Genes: NZ_LR699004_1_159

106. Diaminohydroxyphosphoribosylaminopryrimidine deaminase (25drapp) (DHPPDA2), EC 3.5.4.26
   2,5-Diamino-6-(ribosylamino)-4-(3H)-pyrimidinone 5'-phosphate + H+ + H2O → 5-Amino-6-(5'-phosphoribosylamino)uracil + Ammonium  (cytosol)
   Genes: NZ_LR699004_1_1504 or NZ_LR699004_1_2580

107. 5-amino-6-(5-phosphoribosylamino)uracil reductase (APRAUR), EC 1.1.1.193
   5-Amino-6-(5'-phosphoribosylamino)uracil + H+ + Nicotinamide adenine dinucleotide phosphate - reduced → 5-Amino-6-(5'-phosphoribitylamino)uracil + Nicotinamide adenine dinucleotide phosphate  (cytosol)
   Genes: NZ_LR699004_1_1504 or NZ_LR699004_1_2942

108. Pyrimidine phosphatase (PMDPHT), EC 3.1.3.-
   5-Amino-6-(5'-phosphoribitylamino)uracil + H2O → 4-(1-D-Ribitylamino)-5-aminouracil + Phosphate  (cytosol)
   Genes: NZ_LR699004_1_2942

109. GTP diphosphokinase (GTPDPK), EC 2.7.6.5
   ATP + GTP → AMP + Guanosine 3'-diphosphate 5'-triphosphate + H+  (cytosol)
   Genes: NZ_LR699004_1_1966

110. Guanosine 3'-diphosphate 5'-triphosphate 3'-diphosphatase (GDPTPDP), EC 3.1.7.2
   Guanosine 3'-diphosphate 5'-triphosphate + H2O → GTP + Diphosphate  (cytosol)
   Genes: NZ_LR699004_1_1966 or NZ_LR699004_1_2898

111. Guanosine-5'-triphosphate,3'-diphosphate diphosphatase (GTPDPDP), EC 3.6.1.40
   Guanosine 3'-diphosphate 5'-triphosphate + H2O → H+ + Phosphate + Guanosine 3',5'-bis(diphosphate)  (cytosol)
   Genes: NZ_LR699004_1_3271

112. Hydroxyethylthiazole kinase (HETZK), EC 2.7.1.50
   4-Methyl-5-(2-hydroxyethyl)-thiazole + ATP → 4-Methyl-5-(2-phosphoethyl)-thiazole + ADP + H+  (cytosol)

113. Hydroxymethylpyrimidine kinase (ATP) (HMPK1), EC 2.7.1.49
   4-Amino-5-hydroxymethyl-2-methylpyrimidine + ATP → 4-Amino-2-methyl-5-phosphomethylpyrimidine + ADP + H+  (cytosol)
   Genes: NZ_LR699004_1_1497 or NZ_LR699004_1_4338

114. Isochorismate synthase (ICHORS), EC 5.4.4.2
   Chorismate ⇌ Isochorismate  (cytosol)
   Genes: NZ_LR699004_1_2515

115. Lipoyl(octanoyl) transferase (LIPOCT)
   H+ + Octanoyl-ACP (n-C8:0ACP) → Acyl carrier protein + Octanoate (protein bound)  (cytosol)
   Genes: NZ_LR699004_1_3306

116. Lipoate synthase (LIPOS)
   [4Fe-4S] iron-sulfur cluster + 2 S-Adenosyl-L-methionine + H+ + Nicotinamide adenine dinucleotide + Octanoate (protein bound) → [2Fe-2S] iron-sulfur cluster + 2 5'-Deoxyadenosine + 2 Fe2+ + Lipoate (protein bound) + 2 L-Methionine + Nicotinamide adenine dinucleotide - reduced  (cytosol)
   Genes: NZ_LR699004_1_2104

117. Biotin synthase (BTS5)
   [2Fe-2S] iron-sulfur cluster + S-Adenosyl-L-methionine + Dethiobiotin → [2Fe-1S] desulfurated iron-sulfur cluster + Biotin + 5'-Deoxyadenosine + H+ + L-Methionine  (cytosol)
   Genes: NZ_LR699004_1_3128

118. SUF [2Fe-2S] regeneration (S2FE2SR)
   [2Fe-1S] desulfurated iron-sulfur cluster + ATP + H2O + SufBCD scaffold complex + SufSE with bound sulfur → ADP + 5 H+ + Phosphate + SufBCD with bound [2Fe-2S] cluster + SufSE sulfur acceptor complex  (cytosol)
   Genes: (NZ_LR699004_1_953 and NZ_LR699004_1_954 and NZ_LR699004_1_995) or (NZ_LR699004_1_952 and NZ_LR699004_1_953 and NZ_LR699004_1_954 and NZ_LR699004_1_995) or (NZ_LR699004_1_953 and NZ_LR699004_1_954 and NZ_LR699004_1_955 and NZ_LR699004_1_995) or (NZ_LR699004_1_952 and NZ_LR699004_1_953 and NZ_LR699004_1_954 and NZ_LR699004_1_955 and NZ_LR699004_1_995)

119. SUF [2Fe-2S] Synthesis II (S2FE2SS2)
   ATP + Flavin adenine dinucleotide reduced + 2 Fe2+ + H2O + SufBCD with bound [2Fe-2S] cluster + 2 SufSE with bound sulfur → ADP + Flavin adenine dinucleotide oxidized + 7 H+ + Phosphate + SufBCD with two bound [2Fe-2S] clusters + 2 SufSE sulfur acceptor complex  (cytosol)
   Genes: (NZ_LR699004_1_953 and NZ_LR699004_1_954 and NZ_LR699004_1_995) or (NZ_LR699004_1_952 and NZ_LR699004_1_953 and NZ_LR699004_1_954 and NZ_LR699004_1_995) or (NZ_LR699004_1_953 and NZ_LR699004_1_954 and NZ_LR699004_1_955 and NZ_LR699004_1_995) or (NZ_LR699004_1_952 and NZ_LR699004_1_953 and NZ_LR699004_1_954 and NZ_LR699004_1_955 and NZ_LR699004_1_995)

120. SUF [4Fe-4S] Reduction (S4FE4SR)
   Flavin adenine dinucleotide reduced + 2 H+ + SufBCD with two bound [2Fe-2S] clusters → Flavin adenine dinucleotide oxidized + SufBCD with bound [4Fe-4S] cluster  (cytosol)
   Genes: (NZ_LR699004_1_953 and NZ_LR699004_1_954) or (NZ_LR699004_1_953 and NZ_LR699004_1_954 and NZ_LR699004_1_955)

121. SUF [4Fe-4S] Transfer (S4FE4ST)
   4 H+ + SufBCD with bound [4Fe-4S] cluster → [4Fe-4S] iron-sulfur cluster + SufBCD scaffold complex  (cytosol)
   Genes: NZ_LR699004_1_953 and NZ_LR699004_1_954 and NZ_LR699004_1_955

122. Iron-sulfur cluster damage (peroxide, spontaneous) (FESD1s)
   2 [4Fe-4S] iron-sulfur cluster + 2 H+ + Hydrogen peroxide → 2 [3Fe-4S] damaged iron-sulfur cluster + 2 Fe3+ + 2 H2O  (cytosol)
   Genes: none (spontaneous)

123. Iron-sulfur cluster repair (FESR)
   [3Fe-4S] damaged iron-sulfur cluster + Fe2+ → [4Fe-4S] iron-sulfur cluster  (cytosol)
   Genes: NZ_LR699004_1_3260

124. SUF Cysteine desulfuration (SCYSDS)
   L-Cysteine + SufSE sulfur acceptor complex → L-Alanine + SufSE with bound sulfur  (cytosol)
   Genes: NZ_LR699004_1_995 or (NZ_LR699004_1_952 and NZ_LR699004_1_995)

125. SUF [2Fe-2S] Transfer (S2FE2ST)
   4 H+ + SufBCD with bound [2Fe-2S] cluster → [2Fe-2S] iron-sulfur cluster + SufBCD scaffold complex  (cytosol)
   Genes: NZ_LR699004_1_953 and NZ_LR699004_1_954 and NZ_LR699004_1_955

126. 3-methyl-2-oxobutanoate hydroxymethyltransferase (MOHMT), EC 2.1.2.11
   3-Methyl-2-oxobutanoate + H2O + 5,10-Methylenetetrahydrofolate → 2-Dehydropantoate + 5,6,7,8-Tetrahydrofolate  (cytosol)
   Genes: NZ_LR699004_1_3083

127. 2-dehydropantoate 2-reductase (DPR), EC 1.1.1.169
   2-Dehydropantoate + H+ + Nicotinamide adenine dinucleotide phosphate - reduced → Nicotinamide adenine dinucleotide phosphate + (R)-Pantoate  (cytosol)
   Genes: NZ_LR699004_1_1137

128. NAD diphosphatase (NADDP), EC 3.6.1.9
   H2O + Nicotinamide adenine dinucleotide → AMP + 2 H+ + NMN  (cytosol)
   Genes: NZ_LR699004_1_3190 or NZ_LR699004_1_3727

129. Nicotinamide-nucleotide adenylyltransferase (NMNAT), EC 2.7.7.18
   ATP + H+ + NMN → Nicotinamide adenine dinucleotide + Diphosphate  (cytosol)
   Genes: NZ_LR699004_1_1712 or NZ_LR699004_1_982

130. NAD kinase (NADK), EC 2.7.1.23
   ATP + Nicotinamide adenine dinucleotide → ADP + H+ + Nicotinamide adenine dinucleotide phosphate  (cytosol)
   Genes: NZ_LR699004_1_488

131. NAD nucleosidase (NADN), EC 3.5.1.-
   H2O + Nicotinamide adenine dinucleotide → ADPribose + H+ + Nicotinamide  (cytosol)

132. Nicotinamidase (NNAM), EC 3.5.1.19
   H2O + Nicotinamide → Nicotinate + Ammonium  (cytosol)

133. NAD synthase (nh3) (NADS1), EC 6.3.1.5
   ATP + Deamino-NAD+ + Ammonium → AMP + H+ + Nicotinamide adenine dinucleotide + Diphosphate  (cytosol)
   Genes: NZ_LR699004_1_2449

134. Octanoate non-lipoylated apo domain ligase (OCTNLL)
   ATP + H+ + Octanoate (n-C8:0) → AMP + Octanoate (protein bound) + Diphosphate  (cytosol)
   Genes: NZ_LR699004_1_2156

135. Ribosylnicotinamide kinase (RNMK), EC 2.7.1.22
   ATP + N Ribosylnicotinamide C11H15N2O5 → ADP + H+ + NMN  (cytosol)

136. Tyrosine lyase (TYRL), EC 4.1.99.19
   S-Adenosyl-L-methionine + Nicotinamide adenine dinucleotide phosphate - reduced + L-Tyrosine → P-Cresol + 5'-Deoxyadenosine + Dehydroglycine + H+ + L-Methionine + Nicotinamide adenine dinucleotide phosphate  (cytosol)
   Genes: NZ_LR699004_1_3878

Genes: NZ_LR699004_1_563, NZ_LR699004_1_2166, NZ_LR699004_1_1465, NZ_LR699004_1_2320, NZ_LR699004_1_4409, NZ_LR699004_1_2319, NZ_LR699004_1_4441, NZ_LR699004_1_3765, NZ_LR699004_1_2865, NZ_LR699004_1_3879, NZ_LR699004_1_1504, NZ_LR699004_1_2942, NZ_LR699004_1_3187, NZ_LR699004_1_1303, NZ_LR699004_1_375, NZ_LR699004_1_3128, NZ_LR699004_1_3807, NZ_LR699004_1_22, NZ_LR699004_1_159, NZ_LR699004_1_394, NZ_LR699004_1_4396, NZ_LR699004_1_2003, NZ_LR699004_1_2409, NZ_LR699004_1_1709, NZ_LR699004_1_3757, NZ_LR699004_1_5, NZ_LR699004_1_2580, NZ_LR699004_1_525, NZ_LR699004_1_1132, NZ_LR699004_1_1994, NZ_LR699004_1_1991, NZ_LR699004_1_2906, NZ_LR699004_1_2127, NZ_LR699004_1_4072, NZ_LR699004_1_1137, NZ_LR699004_1_1721, NZ_LR699004_1_1793, NZ_LR699004_1_3920, NZ_LR699004_1_3260, NZ_LR699004_1_1012, NZ_LR699004_1_2017, NZ_LR699004_1_1966, NZ_LR699004_1_2898, NZ_LR699004_1_1597, NZ_LR699004_1_2333, NZ_LR699004_1_474, NZ_LR699004_1_3271, NZ_LR699004_1_1497, NZ_LR699004_1_4338, NZ_LR699004_1_1182, NZ_LR699004_1_2515, NZ_LR699004_1_363, NZ_LR699004_1_3306, NZ_LR699004_1_2104, NZ_LR699004_1_3619, NZ_LR699004_1_1708, NZ_LR699004_1_1472, NZ_LR699004_1_482, NZ_LR699004_1_3083, NZ_LR699004_1_3190, NZ_LR699004_1_3727, NZ_LR699004_1_488, NZ_LR699004_1_2449, NZ_LR699004_1_1712, NZ_LR699004_1_982, NZ_LR699004_1_2459, NZ_LR699004_1_2513, NZ_LR699004_1_2156, NZ_LR699004_1_2514, NZ_LR699004_1_3186, NZ_LR699004_1_1750, NZ_LR699004_1_3173, NZ_LR699004_1_2923, NZ_LR699004_1_487, NZ_LR699004_1_1365, NZ_LR699004_1_3660, NZ_LR699004_1_2442, NZ_LR699004_1_2888, NZ_LR699004_1_4090, NZ_LR699004_1_3180, NZ_LR699004_1_1505, NZ_LR699004_1_1104, NZ_LR699004_1_3667, NZ_LR699004_1_1261, NZ_LR699004_1_3056, NZ_LR699004_1_953, NZ_LR699004_1_954, NZ_LR699004_1_995, NZ_LR699004_1_952, NZ_LR699004_1_955, NZ_LR699004_1_1887, NZ_LR699004_1_2510, NZ_LR699004_1_2511, NZ_LR699004_1_230, NZ_LR699004_1_376, NZ_LR699004_1_3878, NZ_LR699004_1_3882, NZ_LR699004_1_3876, NZ_LR699004_1_483, NZ_LR699004_1_3883, NZ_LR699004_1_1674, NZ_LR699004_1_3877, NZ_LR699004_1_3887, NZ_LR699004_1_1502